Caprolactam degradation in Empedobacter brevis NBRC 14943 = ATCC 43319
Subsystem of 1218108.3 (emmamglass/ProbioticsAndWomensHealth), a genome-scale metabolic model of Empedobacter brevis NBRC 14943 = ATCC 43319. It holds 3 reactions and 8 genes.
The model file names no subsystems; reactions are grouped by the subsystem or pathway that their identifiers have in BiGG, VMH, KEGG or MetaCyc, so a group may be only a fragment of its pathway.
Gene identifiers with a prefix, such as dol:Dole_0854, appear to be sequence matches in KEGG and can belong to other species.

reaction | equation | compartment | EC | gene rule | PMID
rxn02663_c: epsilon-Caprolactone lactonohydrolase | 2-Oxepanone + H2O => 6-Hydroxyhexanoate + H+ | cytosol | 3.1.1.-, 3.1.1.17 | dol:Dole_0854 or pbr:PB2503_06407 or lmoi:VV02_16325 or dov:DSCO28_21160 or add:HUW48_06260 | -
rxn04023_c: N-cyclohexylformamide hydro-lyase | N-Cyclohexylformamide + H+ <=> Cyclohexyl isocyanide + H2O | cytosol | 4.2.1.103 | arac:E0W69_002790 or spir:CWM47_34855 | -
rxn01597_c: cyclohexanol:NAD+ oxidoreductase | Cyclohexanone + NADH + H+ <=> Hexalin + NAD | cytosol | 1.1.1.245, 1.1.1.90 | ag:BAC80215 | -